Fatty acid biosynthesis in Streptococcus pneumoniae TIGR4
Subsystem of 170187.11 (emmamglass/Bacterial_Pathogens_GENRE_Database), a genome-scale metabolic model of Streptococcus pneumoniae TIGR4. It holds 39 reactions and 12 genes.
The model file names no subsystems; reactions are grouped by the subsystem or pathway that their identifiers have in BiGG, VMH, KEGG or MetaCyc, so a group may be only a fragment of its pathway.
Gene identifiers with a prefix, such as spn:SP_0421, appear to be sequence matches in KEGG and can belong to other species.

1. (3R)-3-Hydroxypalmitoyl-[acyl-carrier-protein]:NADP+ oxidoreductase (rxn31257_c), EC 1.1.1.100, 2.3.1.85, 2.3.1.86
   R-3-hydroxypalmitoyl-acyl-carrierprotein- + NADP + 2 H+ ⇌ NADPH + 3-oxohexadecanoyl-acp  (cytosol)
   Genes: spn:SP_0421 or spn:SP_0793

2. 3-oxoacyl-[acyl-carrier-protein] synthase (rxn31276_c), EC 2.3.1.179, 2.3.1.180, 2.3.1.41
   Myristoyl-ACP + Malonyl-acyl-carrierprotein- ⇌ 3-oxohexadecanoyl-acp + CO2 + ACP  (cytosol)
   Genes: spn:SP_0422

3. 3-oxo-hexanoyl-[acyl-carrier protein] synthase (rxn38482_c), EC 2.3.1.179, 2.3.1.180, 2.3.1.41
   Butyryl-ACP + Malonyl-acyl-carrierprotein- ⇌ 3-Oxohexanoyl-[acp] + ACP + CO2  (cytosol)
   Genes: spn:SP_0422

4. 3-Hydroxyhexanoyl-[Acyl-Carrier Protein] Reductase (rxn38484_c), EC 1.1.1.100, 2.3.1.85, 2.3.1.86
   D-3-Hydroxyhexanoyl-[acp] + NADP ⇌ NADPH + 3-Oxohexanoyl-[acp]  (cytosol)
   Genes: spn:SP_0421 or spn:SP_0793

5. 3-oxo-decanoyl-[acyl-carrier protein] synthase (rxn38486_c), EC 2.3.1.179, 2.3.1.180, 2.3.1.41
   Octanoyl-ACP + Malonyl-acyl-carrierprotein- ⇌ 3-oxodecanoyl-acp + CO2 + ACP  (cytosol)
   Genes: spn:SP_0422

6. (3R)-3-Hydroxydecanoyl-[acyl-carrier-protein]:NADP+ oxidoreductase (rxn31255_c), EC 1.1.1.100, 2.3.1.85, 2.3.1.86
   (R)-3-Hydroxydecanoyl-[acyl-carrier protein] + NADP ⇌ NADPH + H+ + 3-oxodecanoyl-acp  (cytosol)
   Genes: spn:SP_0421 or spn:SP_0793

7. Beta-Ketoacyl-Acp Synthetase (rxn38490_c), EC 2.3.1.179, 2.3.1.180, 2.3.1.41
   Dodecanoyl-ACP + Malonyl-acyl-carrierprotein- ⇌ 3-oxotetradecanoyl-acp + CO2 + ACP  (cytosol)
   Genes: spn:SP_0422

8. 3-Oxo-Meristoyl-[Acyl-Carrier Protein] Reductase (rxn38492_c), EC 1.1.1.100, 2.3.1.85, 2.3.1.86
   HMA + NADP ⇌ NADPH + 3-oxotetradecanoyl-acp  (cytosol)
   Genes: spn:SP_0421 or spn:SP_0793

9. 3-oxo-octanoyl-[acyl-carrier protein] synthase (rxn38485_c), EC 2.3.1.179, 2.3.1.180, 2.3.1.41
   Hexanoyl-ACP + H+ + Malonyl-acyl-carrierprotein- ⇌ 3-oxooctanoyl-acp + CO2 + ACP  (cytosol)
   Genes: spn:SP_0422

10. (3R)-3-Hydroxyoctanoyl-[acyl-carrier-protein]:NADP+ oxidoreductase (rxn31256_c), EC 1.1.1.100, 2.3.1.85, 2.3.1.86
   (R)-3-Hydroxyoctanoyl-[acyl-carrier protein] + NADP ⇌ NADPH + H+ + 3-oxooctanoyl-acp  (cytosol)
   Genes: spn:SP_0421 or spn:SP_0793

11. Acetoacetyl-[Acyl-Carrier Protein] Synthase (rxn37965_c), EC 2.3.1.179, 2.3.1.180, 2.3.1.41
   Acetyl-ACP + Malonyl-acyl-carrierprotein- ⇌ Acetoacetyl-ACP + CO2 + ACP  (cytosol)
   Genes: spn:SP_0422

12. (3R)-3-Hydroxybutanoyl-[acyl-carrier protein]:NADP+ oxidoreductase (rxn31254_c), EC 1.1.1.100, 2.3.1.85, 2.3.1.86
   (R)-3-Hydroxybutanoyl-[acyl-carrier protein] + NADP ⇌ NADPH + Acetoacetyl-ACP  (cytosol)
   Genes: spn:SP_0421 or spn:SP_0793

13. 3-oxo-dodecanoyl-[acyl-carrier protein] synthase (rxn38487_c), EC 2.3.1.179, 2.3.1.180, 2.3.1.41
   Decanoyl-ACP + Malonyl-acyl-carrierprotein- ⇌ 3-oxododecanoyl-acp + CO2 + ACP  (cytosol)
   Genes: spn:SP_0422

14. 3-Oxo-Dodecanoyl-[Acyl-Carrier Protein] Reductase (rxn38489_c), EC 1.1.1.100, 2.3.1.85, 2.3.1.86
   D-3-Hydroxydodecanoyl-[acp] + NADP ⇌ NADPH + 3-oxododecanoyl-acp  (cytosol)
   Genes: spn:SP_0421 or spn:SP_0793

15. 3-Oxoacyl-[Acyl-Carrier-Protein] Synthase Homolog (rxn30096_c), EC 2.3.1.-, 2.3.1.179, 2.3.1.41
   hexadecanoyl-acp + H+ + Malonyl-acyl-carrierprotein- ⇌ 3-Oxostearoyl-[acp] + CO2 + ACP  (cytosol)
   Genes: spn:SP_0422

16. FabD (rxn30156_c), EC 2.3.1.39, 2.3.1.85, 2.3.1.86
   H+ + Malonyl-CoA + ACP ⇌ CoA + Malonyl-acyl-carrierprotein-  (cytosol)
   Genes: spn:SP_0420

17. Fatty-Acyl-Acp Hydrolase (N-C8:0) (rxn34727_c), EC 3.1.2.-, 3.1.2.14
   H2O + Octanoyl-ACP ⇌ octanoate + H+ + ACP  (cytosol)
   Genes: spn:SP_1408

18. Fatty-Acyl-Acp Hydrolase (N-C10:0) (rxn34719_c), EC 3.1.2.-, 3.1.2.14
   H2O + Decanoyl-ACP ⇌ Decanoate + H+ + ACP  (cytosol)
   Genes: spn:SP_1408

19. 3.1.2.21-RXN (rxn37968_c), EC 3.1.2.14
   H2O + Dodecanoyl-ACP ⇌ ddca + H+ + ACP  (cytosol)
   Genes: spn:SP_1408

20. 3-oxoacyl-[acyl-carrier-protein] reductase (rxn30175_c), EC 1.1.1.100
   NADPH + H+ + 3-Oxostearoyl-[acp] ⇌ 3-Hydroxystearoyl-[acp] + NADP  (cytosol)
   Genes: spn:SP_0421 or spn:SP_0793

21. 3-Hydroxyacyl-Thioester Dehydratase (rxn30140_c), EC 4.2.1.-
   3-Hydroxystearoyl-[acp] ⇌ H2O + (2E)-Octadecenoyl-[acp]  (cytosol)
   Genes: spn:SP_0424

22. Trans-Octadec-2-Enoyl-[Acyl-Carrier-Protein] Reductase (rxn25720_c), EC 1.3.1.-, 1.3.1.9
   Stearoyl-[acyl-carrier protein] + NAD ⇌ (2E)-Octadecenoyl-[acp] + NADH + H+  (cytosol)
   Genes: spn:SP_0419

23. ACCOACr (rxn38011_c), EC 6.4.1.2
   ATP + Acetyl-CoA + H2CO3 → Malonyl-CoA + ADP + Phosphate + H+  (cytosol)
   Genes: spn:SP_0426 or spn:SP_0423 or spn:SP_0427 or spn:SP_0425

24. 2enoyl-acp reductase (c4:0) (rxn31253_c), EC 1.3.1.9, 2.3.1.86
   NAD + Butyryl-ACP ⇌ But-2-enoyl-[acyl-carrier protein] + NADH + 2 H+  (cytosol)
   Genes: spn:SP_0419

25. Crotonoyl-[Acyl-Carrier-Protein] Hydratase (rxn31321_c), EC 4.2.1.58
   (R)-3-Hydroxybutanoyl-[acyl-carrier protein] ⇌ H2O + But-2-enoyl-[acyl-carrier protein]  (cytosol)
   Genes: spn:SP_0424

26. C-acyltransferase(decarboxylating, oxoacyl- and enoyl-reducing) (rxn31275_c), EC 1.3.1.9, 2.3.1.86
   NAD + Myristoyl-ACP ⇌ (2E)-Tetradecenoyl-[acp] + NADH + 2 H+  (cytosol)
   Genes: spn:SP_0419

27. Fatty-Acid Synthase (rxn31326_c), EC 2.3.1.85, 2.3.1.86, 4.2.1.59
   HMA ⇌ H2O + (2E)-Tetradecenoyl-[acp]  (cytosol)
   Genes: spn:SP_0424

28. Trans Dodec-2-Enoyl-[Acp] Reductase (rxn25749_c), EC 1.3.1.9, 2.3.1.86
   NAD + Dodecanoyl-ACP ⇌ (2E)-Dodecenoyl-[acp] + NADH + 2 H+  (cytosol)
   Genes: spn:SP_0419

29. Fatty-Acid Synthase (rxn31325_c), EC 2.3.1.85, 2.3.1.86, 4.2.1.58
   D-3-Hydroxydodecanoyl-[acp] ⇌ H2O + (2E)-Dodecenoyl-[acp]  (cytosol)
   Genes: spn:SP_0424

30. 2enoyl-acp reductase (c16:0) (rxn31277_c), EC 1.3.1.9, 2.3.1.86
   NAD + hexadecanoyl-acp ⇌ (2E)-Hexadecenoyl-[acp] + NADH + H+  (cytosol)
   Genes: spn:SP_0419

31. Fatty-Acid Synthase (rxn31327_c), EC 2.3.1.85, 2.3.1.86, 4.2.1.61
   2 H+ + R-3-hydroxypalmitoyl-acyl-carrierprotein- ⇌ H2O + (2E)-Hexadecenoyl-[acp]  (cytosol)
   Genes: spn:SP_0424

32. Trans Oct-2-Enoyl-[Acp] Reductase (rxn25746_c), EC 1.3.1.9, 2.3.1.86
   NAD + Octanoyl-ACP ⇌ (2E)-Octenoyl-[acp] + NADH + H+  (cytosol)
   Genes: spn:SP_0419

33. Fatty-Acid Synthase (rxn31323_c), EC 2.3.1.85, 2.3.1.86, 4.2.1.58
   (R)-3-Hydroxyoctanoyl-[acyl-carrier protein] ⇌ H2O + (2E)-Octenoyl-[acp]  (cytosol)
   Genes: spn:SP_0424

34. 2enoyl-acp reductase (c10:0) (rxn31272_c), EC 1.3.1.9, 2.3.1.86
   NAD + Decanoyl-ACP ⇌ (2E)-Decenoyl-[acp] + NADH + 2 H+  (cytosol)
   Genes: spn:SP_0419

35. decenoyl-[acyl-carrier-protein] delta2-trans-delta3-cis-isomerase (rxn07455_c), EC 5.3.3.14
   (2E)-Decenoyl-[acp] ⇌ cis-3-Decenoyl-[acyl-carrier protein]  (cytosol)
   Genes: spn:SP_0415

36. Fatty-Acid Synthase (rxn31324_c), EC 2.3.1.85, 2.3.1.86, 4.2.1.58
   (R)-3-Hydroxydecanoyl-[acyl-carrier protein] ⇌ H2O + H+ + (2E)-Decenoyl-[acp]  (cytosol)
   Genes: spn:SP_0424

37. Trans Hex-2-Enoyl-[Acp]-Reductase (rxn25745_c), EC 1.3.1.9, 2.3.1.86
   NAD + Hexanoyl-ACP ⇌ (2E)-Hexenoyl-[acp] + NADH + H+  (cytosol)
   Genes: spn:SP_0419

38. Fatty-Acid Synthase (rxn31322_c), EC 2.3.1.85, 2.3.1.86, 4.2.1.58
   D-3-Hydroxyhexanoyl-[acp] ⇌ H2O + (2E)-Hexenoyl-[acp]  (cytosol)
   Genes: spn:SP_0424

39. Acyl-[acyl-carrier-protein],hydrogen-donor:oxygen oxidoreductase (rxn06369_c), EC 1.14.19.2
   Stearoyl-[acyl-carrier protein] + O2 + AH2 ⇌ 2 H2O + A + Octadecenoyl-ACP  (cytosol)